A KEGG organism pathway
Organism: Escherichia coli O127:H6 E2348/69 (EPEC) (Prokaryotes > Bacteria > Enterobacteria > Escherichia)
Genes are placed on KEGG's reference pathway by orthology. The organism may not use every step.

Reactions:
  3-Oxo-OPC8-CoA => OPC6-CoA. OPC6-CoA + Acetyl-CoA <=> CoA + 3-Oxo-OPC8-CoA (R07891, EC 2.3.1.16). Catalysed by acetyl-CoA acyltransferase: fadI (E2348C_2481), fadA (E2348C_4157).
  3-Oxo-OPC6-CoA => OPC4-CoA. OPC4-CoA + Acetyl-CoA <=> CoA + 3-Oxo-OPC6-CoA (R07895, EC 2.3.1.16). Catalysed by acetyl-CoA acyltransferase: fadI, fadA.
  3-Oxo-OPC4-CoA => (+)-7-Isojasmonic acid CoA. (+)-7-Isojasmonic acid CoA + Acetyl-CoA <=> CoA + 3-Oxo-OPC4-CoA (R07899, EC 2.3.1.16). Catalysed by acetyl-CoA acyltransferase: fadI, fadA.
  Phosphatidylcholine => (9Z,12Z,15Z)-Octadecatrienoic acid. Phosphatidylcholine + H2O <=> 1-Acyl-sn-glycero-3-phosphocholine + (9Z,12Z,15Z)-Octadecatrienoic acid (R07859, EC 3.1.1.4). Catalysed by phospholipase A1/A2: pldA (E2348C_4121).
  Phosphatidylcholine => (9Z,12Z,15Z)-Octadecatrienoic acid. Phosphatidylcholine + H2O <=> 2-Acyl-sn-glycero-3-phosphocholine + (9Z,12Z,15Z)-Octadecatrienoic acid (R07860, EC 3.1.1.32). Catalysed by phospholipase A1/A2: pldA.

Name of this pathway: alpha-Linolenic acid metabolism - Escherichia coli O127:H6 E2348/69 (EPEC)
KEGG pathway ecg00592
Class: Metabolism > Lipid metabolism
